Reactions with no subsystem in an organism or community that the file does not name (part 34 of 38)
Subsystem of metacyc_16_0_correct_with_REVERSE (sthiele/pyasp), a genome-scale metabolic model of an organism or community that the file does not name. It holds 8224 reactions.

reaction | equation | compartment | EC | gene rule | PMID
BETA-GLUCOSIDE-KINASE-RXN_REVERSE | ADP: C10H12N5O10P2 + H+: H + 6-phospho-beta-D-glucosyl-(1,4)-D-glucose: C12H21O14P -> cellobiose: C12H22O11 + ATP: C10H12N5O13P3 | CCO-CYTOSOL | - | - | -
JUVENILE-HORMONE-ESTERASE-RXN_REVERSE | (2E,6E)-(10R,11S)-10,11-epoxy-3,7,11-trimethyltrideca-2,6-dienoate: C16H25O3 + methanol: CH4O + H+: H -> H2O: H2O + methyl (2E,6E)-(10R,11S)-10,11-epoxy-3,7,11-trimethyltrideca-2,6-dienoate: C17H28O3 | CCO-CYTOSOL | - | - | -
_2.7.10.2-RXN_REVERSE: 2.7.10.2-RXN_REVERSE | H+: H + ADP: C10H12N5O10P2 + a protein-L-tyrosine phosphate: -> a [protein]-L-tyrosine: + ATP: C10H12N5O13P3 | CCO-CYTOSOL | - | - | -
RXN0-6565_REVERSE | thymine: C5H6N2O2 + H+: H + NADH: C21H27N7O14P2 -> 5,6-dihydrothymine: C5H8N2O2 + NAD+: C21H26N7O14P2 | CCO-CYTOSOL | - | - | -
ACETOLACTREDUCTOISOM-RXN_REVERSE | H+: H + (S)-2-acetolactate: C5H7O4 + NADPH: C21H26N7O17P3 -> 2,3-dihydroxy-3-methylbutanoate: C5H9O4 + NADP+: C21H25N7O17P3 | CCO-CYTOSOL | - | - | -
_3.6.4.5-RXN_REVERSE: 3.6.4.5-RXN_REVERSE | phosphate: HO4P + ADP: C10H12N5O10P2 + H+: H -> H2O: H2O + ATP: C10H12N5O13P3 | CCO-CYTOSOL | - | - | -
_3.6.4.9-RXN_REVERSE: 3.6.4.9-RXN_REVERSE | phosphate: HO4P + ADP: C10H12N5O10P2 + H+: H -> H2O: H2O + ATP: C10H12N5O13P3 | CCO-CYTOSOL | - | - | -
SYM-NORSPERMIDINE-SYNTHASE-RXN_REVERSE | H+: H + S-methyl-5+-thioadenosine: C11H15N5O3S + norspermidine: C6H20N3 -> propane-1,3-diamine: C3H12N2 + S-adenosyl-L-methioninamine: C14H24N6O3S | CCO-CYTOSOL | - | - | -
OROTATE-REDUCTASE-NADPH-RXN_REVERSE | H+: H + orotate: C5H3N2O4 + NADPH: C21H26N7O17P3 -> (S)-dihydroorotate: C5H5N2O4 + NADP+: C21H25N7O17P3 | CCO-CYTOSOL | - | - | -
RXN0-6554 | (S)-dihydroorotate: C5H5N2O4 + a menaquinone: -> orotate: C5H3N2O4 + a menaquinol: | CCO-CYTOSOL | - | - | -
RXN-9929_REVERSE | succinate: C4H4O4 + orotate: C5H3N2O4 -> (S)-dihydroorotate: C5H5N2O4 + fumarate: C4H2O4 | CCO-CYTOSOL | - | - | -
SUCCINATE-DEHYDROGENASE-UBIQUINONE-RXN[CCO-CYTOSOL]-SUC/Ubiquinones//Ubiquinols/FUM.45._REVERSE | a ubiquinol: + fumarate: C4H2O4 -> a ubiquinone: + succinate: C4H4O4 | CCO-CYTOSOL | - | - | -
_2.8.3.13-RXN_REVERSE: 2.8.3.13-RXN_REVERSE | succinate: C4H4O4 + (S)-3-hydroxy-3-methylglutaryl-CoA: C27H39N7O20P3S -> 3-hydroxy-3-methylglutarate: C6H8O5 + succinyl-CoA: C25H35N7O19P3S | CCO-CYTOSOL | - | - | -
_2-OXOGLUTARATE-SYNTHASE-RXN_REVERSE: 2-OXOGLUTARATE-SYNTHASE-RXN_REVERSE | 2 a reduced ferredoxin: + succinyl-CoA: C25H35N7O19P3S + CO2: CO2 -> coenzyme A: C21H32N7O16P3S + 2 an oxidized ferredoxin: + 2-oxoglutarate: C5H4O5 | CCO-CYTOSOL | - | - | -
PHOSACETYLTRANS-RXN_REVERSE | acetylphosphate: C2H3O5P + coenzyme A: C21H32N7O16P3S -> phosphate: HO4P + acetyl-CoA: C23H34N7O17P3S | CCO-CYTOSOL | - | - | -
RXN-7948_REVERSE | phosphate: HO4P + ethanolamine: C2H8NO -> H2O: H2O + phosphoryl-ethanolamine: C2H7NO4P | CCO-CYTOSOL | - | - | -
RXN-10954_REVERSE | phosphate: HO4P + myo-inositol: C6H12O6 -> H2O: H2O + 1D-myo-inositol (6)-monophosphate: C6H11O9P | CCO-CYTOSOL | - | - | -
NITROGENASE-FLAVODOXIN-RXN_REVERSE | phosphate: HO4P + ADP: C10H12N5O10P2 + 6 an oxidized flavodoxin: C17H19N4O9P + 2 ammonia: H3N -> N2: N2 + 6 H+: H + ATP: C10H12N5O13P3 + 6 a reduced flavodoxin: C17H21N4O9P | CCO-CYTOSOL | - | - | -
L-ARABINITOL-4-DEHYDROGENASE-RXN_REVERSE | L-xylulose: C5H10O5 + H+: H + NADH: C21H27N7O14P2 -> L-arabitol: C5H12O5 + NAD+: C21H26N7O14P2 | CCO-CYTOSOL | - | - | -
RXN-7871_REVERSE | H+: H + UDP: C9H11N2O12P2 + N-acetyl-beta-D-glucosaminyl-1,2-alpha-D-mannosyl-1,3-(N-acetyl-beta-D-glucosaminyl-1,2-alpha-D-mannosyl-1,6)-(N-acetyl-beta-D-glucosaminyl-1,4)-beta-D-mannosyl-1,4-N-acetyl-beta-D-glucosaminyl-R: -> N-acetyl-beta-D-glucosaminyl-1,2-alpha-D-mannosyl-1,3-(N-acetyl-beta-D-glucosaminyl-1,2-alpha-D-mannosyl-1,6)-beta-D-mannosyl-1,4-N-acetyl-beta-D-glucosaminyl-R: + UDP-alpha-N-acetyl-D-glucosamine: C17H25N3O17P2 | CCO-CYTOSOL | - | - | -
MANNITOL-2-DEHYDROGENASE-RXN_REVERSE | H+: H + D-fructose: C6H12O6 + NADH: C21H27N7O14P2 -> D-mannitol: C6H14O6 + NAD+: C21H26N7O14P2 | CCO-CYTOSOL | - | - | -
_1.1.1.210-RXN_REVERSE: 1.1.1.210-RXN_REVERSE | H+: H + 5-alpha-dihydrotestosterone: C19H30O2 + NADPH: C21H26N7O17P3 -> NADP+: C21H25N7O17P3 + 5-alpha-androstan-3beta,17beta-diol: C19H32O2 | CCO-CYTOSOL | - | - | -
CHOLESTENONE-5-ALPHA-REDUCTASE-RXN_REVERSE | H+: H + cholest-4-en-3-one: C27H44O + NADPH: C21H26N7O17P3 -> NADP+: C21H25N7O17P3 + 5alpha-cholestan-3-one: C27H46O | CCO-CYTOSOL | - | - | -
URONOLACTONASE-RXN_REVERSE | H+: H + D-glucuronate: C6H9O7 -> H2O: H2O + D-Glucurono-6,2-lactone: C6H8O6 | CCO-CYTOSOL | - | - | -
CARBOXYMETHYLHYDANTOINASE-RXN_REVERSE | N-carbamoyl-L-aspartate: C5H6N2O5 + H+: H -> L-5-carboxymethylhydantoin: C5H5N2O4 + H2O: H2O | CCO-CYTOSOL | - | - | -
_3.5.1.86-RXN_REVERSE: 3.5.1.86-RXN_REVERSE | H+: H + (R)-mandelate: C8H7O3 + ammonia: H3N -> H2O: H2O + R-mandelamide: C8H9NO2 | CCO-CYTOSOL | - | - | -
_1.1.1.230-RXN_REVERSE: 1.1.1.230-RXN_REVERSE | H+: H + NADPH: C21H26N7O17P3 + 3-oxoglycyrrhetinate: C30H43O4 -> NADP+: C21H25N7O17P3 + 3-alpha-hydroxyglycyrrhetinate: C30H45O4 | CCO-CYTOSOL | - | - | -
RXN-7693_REVERSE | 3-methylbutanal: C5H10O + H+: H + NADH: C21H27N7O14P2 -> NAD+: C21H26N7O14P2 + 3-methylbutanol: C5H12O | CCO-CYTOSOL | - | - | -
DIHYDROPYRIMIDINASE-RXN_REVERSE | 3-ureidopropionate: C4H7N2O3 + H+: H -> 5,6-dihydrouracil: C4H6N2O2 + H2O: H2O | CCO-CYTOSOL | - | - | -
PROSTAGLANDIN-E2-9-REDUCTASE-RXN_REVERSE | prostaglandin E2: C20H31O5 + H+: H + NADPH: C21H26N7O17P3 -> NADP+: C21H25N7O17P3 + prostaglandin F2alpha: C20H33O5 | CCO-CYTOSOL | - | - | -
COA-GLUTATHIONE-REDUCTASE-NADPH-RXN_REVERSE | H+: H + NADPH: C21H26N7O17P3 + CoA-glutathione: C31H46N10O22P3S2 -> NADP+: C21H25N7O17P3 + coenzyme A: C21H32N7O16P3S + glutathione: C10H16N3O6S | CCO-CYTOSOL | - | - | -
_3-ETHYLMALATE-SYNTHASE-RXN_REVERSE: 3-ETHYLMALATE-SYNTHASE-RXN_REVERSE | H+: H + 3-ethylmalate: C6H8O5 + coenzyme A: C21H32N7O16P3S -> butanoyl-CoA: C25H38N7O17P3S + H2O: H2O + glyoxylate: C2HO3 | CCO-CYTOSOL | - | - | -
S-METHYLMALONYL-COA-HYDROLASE-RXN_REVERSE | H+: H + methylmalonate: C4H4O4 + coenzyme A: C21H32N7O16P3S -> (S)-methylmalonyl-CoA: C25H35N7O19P3S + H2O: H2O | CCO-CYTOSOL | - | - | -
HYDROXYMETHYLGLUTARYL-COA-SYNTHASE-RXN_REVERSE | H+: H + coenzyme A: C21H32N7O16P3S + (S)-3-hydroxy-3-methylglutaryl-CoA: C27H39N7O20P3S -> acetoacetyl-CoA: C25H36N7O18P3S + H2O: H2O + acetyl-CoA: C23H34N7O17P3S | CCO-CYTOSOL | - | - | -
AKBLIG-RXN_REVERSE | H+: H + coenzyme A: C21H32N7O16P3S + 2-amino-3-oxobutanoate: C4H6NO3 -> glycine: C2H5NO2 + acetyl-CoA: C23H34N7O17P3S | CCO-CYTOSOL | - | - | -
TYRAMINE-N-FERULOYLTRANSFERASE-RXN_REVERSE | H+: H + N-feruloyltyramine: C18H19NO4 + coenzyme A: C21H32N7O16P3S -> feruloyl-CoA: C31H40N7O19P3S + tyramine: C8H12NO | CCO-CYTOSOL | - | - | -
RXN-8120 | tyramine: C8H12NO + 2-methylamine-furan: C6H9NO5P -> p-(beta-aminoethyl)phenoxy-methyl-2-(aminomethyl)furan: C14H20N2O2 + phosphate: HO4P | CCO-CYTOSOL | - | - | -
RXN0-6727_REVERSE | phosphate: HO4P + H+: H + AMP: C10H12N5O7P + NADH: C21H27N7O14P2 -> ADP: C10H12N5O10P2 + (S)-NADHX: C21H29N7O15P2 | CCO-CYTOSOL | - | - | -
ADENYL-KIN-RXN_REVERSE | 2 ADP: C10H12N5O10P2 -> AMP: C10H12N5O7P + ATP: C10H12N5O13P3 | CCO-CYTOSOL | - | - | -
_6.2.1.19-RXN_REVERSE: 6.2.1.19-RXN_REVERSE | diphosphate: HO7P2 + an acyl-protein thioester: + AMP: C10H12N5O7P -> a protein: + a carboxylate: + ATP: C10H12N5O13P3 | CCO-CYTOSOL | - | - | -
_3.5.1.97-RXN_REVERSE: 3.5.1.97-RXN_REVERSE | homoserine lactone: C4H8NO2 + a carboxylate: -> H2O: H2O + an acyl-homoserine lactone: | CCO-CYTOSOL | - | - | -
_2.7.1.61-RXN_REVERSE: 2.7.1.61-RXN_REVERSE | a carboxylate: + a D-hexose-phosphate: -> a D-hexose: C6H12O6 + an acyl phosphate: | CCO-CYTOSOL | - | - | -
ALDHDEHYDROG-RXN_REVERSE | 2 H+: H + a carboxylate: + NADH: C21H27N7O14P2 -> H2O: H2O + NAD+: C21H26N7O14P2 + an aldehyde: | CCO-CYTOSOL | - | - | -
_3.5.5.7-RXN_REVERSE: 3.5.5.7-RXN_REVERSE | H+: H + a carboxylate: + ammonia: H3N -> 2 H2O: H2O + an aliphatic nitrile: | CCO-CYTOSOL | - | - | -
RXN-10736_REVERSE | diphosphate: HO7P2 + a protein-N-ubiquityl-lysine: + AMP: C10H12N5O7P -> a ubiquitin: + a protein-N-ubiquityl-lysine: + ATP: C10H12N5O13P3 | CCO-CYTOSOL | - | - | -
RXN0-5513_REVERSE | diphosphate: HO7P2 + a 2,3,4-saturated fatty acyl-[acp]: + AMP: C10H12N5O7P -> a holo-[acp]: + a fatty acid: + ATP: C10H12N5O13P3 | CCO-CYTOSOL | - | - | -
RXN-12433_REVERSE | a monoacylglycerol: + a fatty acid: -> H2O: H2O + a 1,3-diacylglycerol: | CCO-CYTOSOL | - | - | -
RXN-12434_REVERSE | a monoacylglycerol: + a fatty acid: -> H2O: H2O + a 1,2-diacylglycerol: | CCO-CYTOSOL | - | - | -
_3.1.1.77-RXN_REVERSE: 3.1.1.77-RXN_REVERSE | a 3-hydroxyacyl group of bacterial toxin: C34H64NO12P + a fatty acid: -> a 3-(acyloxy)acyl group of bacterial toxin: C60H112NO14P | CCO-CYTOSOL | - | - | -
_3.5.1.69-RXN_REVERSE: 3.5.1.69-RXN_REVERSE | a fatty acid: + a lyso-glycosphingolipid: -> H2O: H2O + a glycosphingolipid: | CCO-CYTOSOL | - | - | -
_4-METHYLENEGLUTAMATE--AMMONIA-LIGASE-RXN_REVERSE: 4-METHYLENEGLUTAMATE--AMMONIA-LIGASE-RXN_REVERSE | diphosphate: HO7P2 + 4-methylene-L-glutamine: C6H10N2O3 + AMP: C10H12N5O7P -> 3 H+: H + 4-methylene-L-glutamate: C6H5NO4 + ATP: C10H12N5O13P3 + ammonia: H3N | CCO-CYTOSOL | - | - | -
FEMOCOSYN-RXN_REVERSE | Fe-Mo cofactor: C7H6NO7S9Fe7Mo + ammonia: H3N -> N2: N2 + (R)-homocitrate: C7H7O7 + 7 Fe2+: Fe + Mo2+: Mo + 2 H+: H + 9 S2-: S | CCO-CYTOSOL | - | - | -
RXN-9367_REVERSE | (6E)-8-hydroxygeranial: C10H16O2 + H+: H + NADPH: C21H26N7O17P3 -> NADP+: C21H25N7O17P3 + (6E)-8-hydroxygeraniol: C10H18O2 | CCO-CYTOSOL | - | - | -
_1.1.1.248-RXN_REVERSE: 1.1.1.248-RXN_REVERSE | salutaridine: C19H22NO4 + H+: H + NADPH: C21H26N7O17P3 -> salutaridinol: C19H24NO4 + NADP+: C21H25N7O17P3 | CCO-CYTOSOL | - | - | -
DIHYDROURACIL-DEHYDROGENASE-NAD+-RXN_REVERSE | H+: H + NADH: C21H27N7O14P2 + uracil: C4H4N2O2 -> 5,6-dihydrouracil: C4H6N2O2 + NAD+: C21H26N7O14P2 | CCO-CYTOSOL | - | - | -
CYSTEAMINE-DIOXYGENASE-RXN_REVERSE | hypotaurine: C2H7NO2S + H+: H -> oxygen: O2 + cysteamine: C2H8NS | CCO-CYTOSOL | - | - | -
_1.1.1.126-RXN_REVERSE: 1.1.1.126-RXN_REVERSE | H+: H + NADPH: C21H26N7O17P3 + (4S,5S)-4,5-dihydroxy-2,6-dioxohexanoate: C6H7O6 -> 2-dehydro-3-deoxy-D-gluconate: C6H9O6 + NADP+: C21H25N7O17P3 | CCO-CYTOSOL | - | - | -
RXN-9697_REVERSE | 4-coumarate: C9H7O3 + H+: H + ammonia: H3N -> L-tyrosine: C9H11NO3 | CCO-CYTOSOL | - | - | -
_3-OXOACYL-ACP-REDUCT-RXN_REVERSE: 3-OXOACYL-ACP-REDUCT-RXN_REVERSE | H+: H + a 3-oxoacyl-[acp]: + NADPH: C21H26N7O17P3 -> a (3R)-3-hydroxyacyl-[acp]: + NADP+: C21H25N7O17P3 | CCO-CYTOSOL | - | - | -
ALDOSE-6-PHOSPHATE-REDUCTASE-NADPH-RXN_REVERSE | beta-D-glucose-6-phosphate: C6H11O9P + H+: H + NADPH: C21H26N7O17P3 -> D-sorbitol-6-phosphate: C6H13O9P + NADP+: C21H25N7O17P3 | CCO-CYTOSOL | - | - | -
D-XYLOSE-1-DEHYDROGENASE-NADP+-RXN_REVERSE | D-xylonolactone: C5H8O5 + H+: H + NADPH: C21H26N7O17P3 -> alpha-D-xylopyranose: C5H10O5 + NADP+: C21H25N7O17P3 | CCO-CYTOSOL | - | - | -
DIIODOPHENYLPYRUVATE-REDUCTASE-RXN_REVERSE | diiodo-4-hydroxyphenylpyruvate: C9H4O4I2 + H+: H + NADH: C21H27N7O14P2 -> diiodo-4-hydroxyphenyl-lactate: C9H6O4I2 + NAD+: C21H26N7O14P2 | CCO-CYTOSOL | - | - | -
RXN-10884_REVERSE | diphosphate: HO7P2 + p-aminobenzoyl glutamate: C12H12N2O5 + H+: H + AMP: C10H12N5O7P -> 4-aminobenzoate: C7H6NO2 + ATP: C10H12N5O13P3 + L-glutamate: C5H8NO4 | CCO-CYTOSOL | - | - | -
RXN-7719_REVERSE | H+: H + NADH: C21H27N7O14P2 + an [apo BCAA dehydrogenase E2 protein] N6-(lipoyl)lysine: -> NAD+: C21H26N7O14P2 + an [apo BCAA dehydrogenase E2 protein] N6-(dihydrolipoyl)lysine: | CCO-CYTOSOL | - | - | -
RXN-9949_REVERSE | H+: H + (1S,4R)-1-hydroxy-2-oxolimonene: C10H16O2 + NADH: C21H27N7O14P2 -> (1S,2S,4R)-limonene-1,2-diol: C10H18O2 + NAD+: C21H26N7O14P2 | CCO-CYTOSOL | - | - | -
RXN-11034_REVERSE | (S)-acetoin: C4H8O2 + H+: H + NADH: C21H27N7O14P2 -> (R,S)-2,3-butanediol: C4H10O2 + NAD+: C21H26N7O14P2 | CCO-CYTOSOL | - | - | -
_4-METHYLENEGLUTAMINASE-RXN_REVERSE: 4-METHYLENEGLUTAMINASE-RXN_REVERSE | 4 H+: H + 4-methylene-L-glutamate: C6H5NO4 + ammonia: H3N -> H2O: H2O + 4-methylene-L-glutamine: C6H10N2O3 | CCO-CYTOSOL | - | - | -
INDANOL-DEHYDROGENASE-RXN_REVERSE | NAD(P)H: + H+: H + indanone: C9H8O -> NAD(P)+: + 1-indanol: C9H10O | CCO-CYTOSOL | - | - | -
MEVALDATE-REDUCTASE-RXN_REVERSE | mevaldate: C6H9O4 + H+: H + NADH: C21H27N7O14P2 -> (R)-mevalonate: C6H11O4 + NAD+: C21H26N7O14P2 | CCO-CYTOSOL | - | - | -
DIENOYLCOAREDUCT-RXN_REVERSE | H+: H + trans-delta2, cis-delta4-decadienoyl-CoA: C31H46N7O17P3S + NADPH: C21H26N7O17P3 -> trans-delta2-decenoyl-CoA: C31H48N7O17P3S + NADP+: C21H25N7O17P3 | CCO-CYTOSOL | - | - | -
RXN66-350_REVERSE | pregn-5-ene-3,20-dione-17-ol: C21H30O3 + H+: H + NADH: C21H27N7O14P2 -> 17-alpha-hydroxypregnenolone: C21H32O3 + NAD+: C21H26N7O14P2 | CCO-CYTOSOL | - | - | -
S-ADENOSYLHOMOCYSTEINE-DEAMINASE-RXN_REVERSE | S-Inosyl-L-homocysteine: C14H18N5O6S + H+: H + ammonia: H3N -> H2O: H2O + S-adenosyl-L-homocysteine: C14H20N6O5S | CCO-CYTOSOL | - | - | -
_2.1.1.61-RXN_REVERSE: 2.1.1.61-RXN_REVERSE | S-adenosyl-L-homocysteine: C14H20N6O5S + tRNA containing 5-methylaminomethyl-2-thiouridylate: -> S-adenosyl-L-methionine: C15H23N6O5S + a tRNA: | CCO-CYTOSOL | - | - | -
RXN-12379_REVERSE | S-adenosyl-L-homocysteine: C14H20N6O5S + N2 dimethylguanine26/guanine27 in tRNA: -> N2-methylguanine26/guanine27 in tRNA: + S-adenosyl-L-methionine: C15H23N6O5S | CCO-CYTOSOL | - | - | -
TYRAMINE-N-METHYLTRANSFERASE-RXN_REVERSE | S-adenosyl-L-homocysteine: C14H20N6O5S + H+: H + N-methyltyramine: C9H14NO -> S-adenosyl-L-methionine: C15H23N6O5S + tyramine: C8H12NO | CCO-CYTOSOL | - | - | -
_2.1.1.155-RXN_REVERSE: 2.1.1.155-RXN_REVERSE | S-adenosyl-L-homocysteine: C14H20N6O5S + H+: H + kaempferide: C16H11O6 -> S-adenosyl-L-methionine: C15H23N6O5S + kaempferol: C15H9O6 | CCO-CYTOSOL | - | - | -
RXN-11758_REVERSE | S-adenosyl-L-homocysteine: C14H20N6O5S + a ubiquinol: + H+: H -> a demethylated ubiquinol: + S-adenosyl-L-methionine: C15H23N6O5S | CCO-CYTOSOL | - | - | -
RXN-12800_REVERSE | S-adenosyl-L-homocysteine: C14H20N6O5S + H+: H + mycinamicin IV: C37H62NO11 -> mycinamicin III: C36H60NO11 + S-adenosyl-L-methionine: C15H23N6O5S | CCO-CYTOSOL | - | - | -
RXN-11594_REVERSE | 7-methylguanine1405 in 16S rRNA: + S-adenosyl-L-homocysteine: C14H20N6O5S -> guanine1405 in 16S rRNA: + S-adenosyl-L-methionine: C15H23N6O5S | CCO-CYTOSOL | - | - | -
RXN-12459_REVERSE | 2 S-adenosyl-L-homocysteine: C14H20N6O5S + N1-methylguanine9 in tRNA: -> guanine9 in tRNA: + 2 S-adenosyl-L-methionine: C15H23N6O5S | CCO-CYTOSOL | - | - | -
FATTY-ACID-O-METHYLTRANSFERASE-RXN_REVERSE | S-adenosyl-L-homocysteine: C14H20N6O5S + a fatty acid methyl ester: -> S-adenosyl-L-methionine: C15H23N6O5S + a fatty acid: | CCO-CYTOSOL | - | - | -
RXN-11580_REVERSE | 2+-O-methyluridine2791 in 21S rRNA: + S-adenosyl-L-homocysteine: C14H20N6O5S -> uridine2791 in 21S rRNA: + S-adenosyl-L-methionine: C15H23N6O5S | CCO-CYTOSOL | - | - | -
_3.6.4.1-RXN_REVERSE: 3.6.4.1-RXN_REVERSE | phosphate: HO4P + ADP: C10H12N5O10P2 + H+: H -> H2O: H2O + ATP: C10H12N5O13P3 | CCO-CYTOSOL | - | - | -
ETHANOLAMINE-OXIDASE-RXN_REVERSE | glycolaldehyde: C2H4O2 + H+: H + hydrogen peroxide: H2O2 + ammonia: H3N -> H2O: H2O + oxygen: O2 + ethanolamine: C2H8NO | CCO-CYTOSOL | - | - | -
RXN-1382_REVERSE | an L-1-phosphatidylserine: + ethanolamine: C2H8NO -> an L-1-phosphatidyl-ethanolamine: + L-serine: C3H7NO3 | CCO-CYTOSOL | - | - | -
_3.1.4.39-RXN_REVERSE: 3.1.4.39-RXN_REVERSE | a 1-alkyl-sn-glycerol-3-phosphate: + ethanolamine: C2H8NO -> H2O: H2O + 1-alkyl-sn-glycero-3-phosphoethanolamine: | CCO-CYTOSOL | - | - | -
LYSINE-N-ACETYLTRANSFERASE-RXN_REVERSE | N6-acetyl-L-lysine: C8H16N2O3 + phosphate: HO4P + H+: H -> acetylphosphate: C2H3O5P + L-lysine: C6H15N2O2 | CCO-CYTOSOL | - | - | -
_1.1.1.53-RXN_REVERSE: 1.1.1.53-RXN_REVERSE | H+: H + 17-beta-hydroxyandrostan-3-one: C19H30O2 + NADH: C21H27N7O14P2 -> androstan-3alpha,17beta-diol: C19H32O2 + NAD+: C21H26N7O14P2 | CCO-CYTOSOL | - | - | -
RXN-11827_REVERSE | H+: H + D-psicose: C6H12O6 + NADH: C21H27N7O14P2 -> D-altritol: C6H14O6 + NAD+: C21H26N7O14P2 | CCO-CYTOSOL | - | - | -
_4.3.1.14-RXN_REVERSE: 4.3.1.14-RXN_REVERSE | crotonyl-CoA: C25H36N7O17P3S + H+: H + ammonia: H3N -> L-3-aminobutyryl-CoA: C25H40N8O17P3S | CCO-CYTOSOL | - | - | -
LEUCINE-N-ACETYLTRANSFERASE-RXN_REVERSE | N-acetyl-L-leucine: C8H14NO3 + H+: H + coenzyme A: C21H32N7O16P3S -> L-leucine: C6H13NO2 + acetyl-CoA: C23H34N7O17P3S | CCO-CYTOSOL | - | - | -
OCTANOL-DEHYDROGENASE-RXN_REVERSE | octanal: C8H16O + H+: H + NADH: C21H27N7O14P2 -> octanol: C8H18O + NAD+: C21H26N7O14P2 | CCO-CYTOSOL | - | - | -
SORB6PDEHYDROG-RXN_REVERSE | D-fructose-6-phosphate: C6H11O9P + H+: H + NADH: C21H27N7O14P2 -> D-sorbitol-6-phosphate: C6H13O9P + NAD+: C21H26N7O14P2 | CCO-CYTOSOL | - | - | -
GALACTOSIDE-2-L-FUCOSYLTRANSFERASE-RXN_REVERSE | H+: H + GDP: C10H12N5O11P2 + III2-alpha-fucosyllactotetraosylceramide: -> GDP-L-fucose: C16H23N5O15P2 + lactotetraosylceramide: | CCO-CYTOSOL | - | - | -
_24-DIAMINOPENTANOATE-DEHYDROGENASE-RXN_REVERSE: 24-DIAMINOPENTANOATE-DEHYDROGENASE-RXN_REVERSE | NAD(P)H: + 2 H+: H + 2-amino-4-oxopentanoate: C5H9NO3 + ammonia: H3N -> (2R,4S)-2, 4-diaminopentanoate: C5H13N2O2 + H2O: H2O + NAD(P)+: | CCO-CYTOSOL | - | - | -
ORNMUTST-RXN_REVERSE | (2R,4S)-2, 4-diaminopentanoate: C5H13N2O2 -> D-ornithine: C5H13N2O2 | CCO-CYTOSOL | - | - | -
ORNITHINE-RACEMASE-RXN_REVERSE | D-ornithine: C5H13N2O2 -> L-ornithine: C5H13N2O2 | CCO-CYTOSOL | - | - | -
RXN-7967_REVERSE | NAD(P)H: + H+: H + 3-dehydroquinate: C7H9O6 -> NAD(P)+: + L-quinate: C7H11O6 | CCO-CYTOSOL | - | - | -
UDP-NACMUR-ALA-LIG-RXN_REVERSE | phosphate: HO4P + ADP: C10H12N5O10P2 + H+: H + UDP-N-acetylmuramyl-L-Ala: C23H33N4O20P2 -> UDP-N-acetylmuramate: C20H28N3O19P2 + L-alanine: C3H7NO2 + ATP: C10H12N5O13P3 | CCO-CYTOSOL | - | - | -
SERINE--PYRUVATE-AMINOTRANSFERASE-RXN_REVERSE | hydroxypyruvate: C3H3O4 + L-alanine: C3H7NO2 -> pyruvate: C3H3O3 + L-serine: C3H7NO3 | CCO-CYTOSOL | - | - | -
RXN-12074_REVERSE | 2 pyruvate: C3H3O3 -> (R)-4-hydroxy-4-methyl-2-oxoglutarate: C6H6O6 | CCO-CYTOSOL | - | - | -
N-METHYLALANINE-DEHYDROGENASE-RXN_REVERSE | pyruvate: C3H3O3 + methylamine: CH6N + H+: H + NADPH: C21H26N7O17P3 -> H2O: H2O + NADP+: C21H25N7O17P3 + N-methyl-L-alanine: C4H9NO2 | CCO-CYTOSOL | - | - | -
_4.1.2.18-RXN_REVERSE: 4.1.2.18-RXN_REVERSE | pyruvate: C3H3O3 + glycolaldehyde: C2H4O2 -> 2-dehydro-3-deoxy-L-arabinonate: C5H7O5 | CCO-CYTOSOL | - | - | -
_4.2.1.43-RXN: 4.2.1.43-RXN | 2-dehydro-3-deoxy-L-arabinonate: C5H7O5 -> H2O: H2O + 2,5-dioxopentanoate: C5H5O4 | CCO-CYTOSOL | - | - | -
AMINOLEVULINATE-AMINOTRANSFERASE-RXN_REVERSE | L-alanine: C3H7NO2 + 4,5-dioxopentanoate: C5H5O4 -> pyruvate: C3H3O3 + 5-amino-levulinate: C5H9NO3 | CCO-CYTOSOL | - | - | -
ASPARTATE-4-DECARBOXYLASE-RXN_REVERSE | L-alanine: C3H7NO2 + CO2: CO2 -> H+: H + L-aspartate: C4H6NO4 | CCO-CYTOSOL | - | - | -
RXN-8091_REVERSE | H+: H + protocatechuate: C7H5O4 + hydrogen peroxide: H2O2 -> H2O: H2O + oxygen: O2 + protocatechualdehyde: C7H6O3 | CCO-CYTOSOL | - | - | -
_15-OXOPROSTAGLANDIN-13-REDUCTASE-RXN_REVERSE: 15-OXOPROSTAGLANDIN-13-REDUCTASE-RXN_REVERSE | (5Z)-(15S)-11-alpha-hydroxy-9,15-dioxoprosta-13-enoate: C20H29O5 + NAD(P)H: + H+: H -> (5Z)-(15S)-11-alpha-hydroxy-9,15-dioxoprostanoate: C20H31O5 + NAD(P)+: | CCO-CYTOSOL | - | - | -
_3.6.5.5-RXN_REVERSE: 3.6.5.5-RXN_REVERSE | phosphate: HO4P + GDP: C10H12N5O11P2 + H+: H -> H2O: H2O + GTP: C10H12N5O14P3 | CCO-CYTOSOL | - | - | -
RXN-8632_REVERSE | H+: H + NADH: C21H27N7O14P2 + acetol: C3H6O2 -> L-1,2-propanediol: C3H8O2 + NAD+: C21H26N7O14P2 | CCO-CYTOSOL | - | - | -
METHENYLTHFCYCLOHYDRO-RXN_REVERSE | 10-formyl-tetrahydrofolate: C20H21N7O7 + H+: H -> H2O: H2O + 5,10-methenyltetrahydrofolate: C20H20N7O6 | CCO-CYTOSOL | - | - | -
ALLYSINE-DEHYDROG-RXN_REVERSE | 2-aminoadipate: C6H10NO4 + 2 H+: H + NADH: C21H27N7O14P2 -> (S)-2-amino-6-oxohexanoate: C6H11NO3 + H2O: H2O + NAD+: C21H26N7O14P2 | CCO-CYTOSOL | - | - | -
+-SABINOL-DEHYDROGENASE-RXN_REVERSE | H+: H + (+)-sabinone: C10H14O + NADH: C21H27N7O14P2 -> (+)-cis-sabinol: C10H16O + NAD+: C21H26N7O14P2 | CCO-CYTOSOL | - | - | -
RXN-11755_REVERSE | baicalin: C21H17O11 + H+: H + UDP: C9H11N2O12P2 -> UDP-D-glucuronate: C15H19N2O18P2 + baicalein: C15H10O5 | CCO-CYTOSOL | - | - | -
RXN-11760_REVERSE | baicalein: C15H10O5 + D-glucuronate: C6H9O7 -> H2O: H2O + baicalin: C21H17O11 | CCO-CYTOSOL | - | - | -
_2.4.1.226-RXN: 2.4.1.226-RXN | N-acetyl-beta-D-galactosaminide-[chondroitin/dermatan]: + UDP-D-glucuronate: C15H19N2O18P2 -> beta-D-glucuronosyl-[chondroitin/dermatan]: + UDP: C9H11N2O12P2 | CCO-CYTOSOL | - | - | -
_2.4.1.175-RXN: 2.4.1.175-RXN | beta-D-glucuronosyl-[chondroitin/dermatan]: + UDP-N-acetyl-D-galactosamine: C17H25N3O17P2 -> N-acetyl-beta-D-galactosaminide-[chondroitin/dermatan]: + H+: H + UDP: C9H11N2O12P2 | CCO-CYTOSOL | - | - | -
_1.1.1.215-RXN_REVERSE: 1.1.1.215-RXN_REVERSE | H+: H + 2-keto-D-gluconate: C6H9O7 + NADPH: C21H26N7O17P3 -> D-gluconate: C6H11O7 + NADP+: C21H25N7O17P3 | CCO-CYTOSOL | - | - | -
GLUCOSE-1-DEHYDROGENASE-RXN_REVERSE | NAD(P)H: + H+: H + D-glucono-1,5-lactone: C6H10O6 -> NAD(P)+: + beta-D-glucose: C6H12O6 | CCO-CYTOSOL | - | - | -
_3.2.1.3-RXN_REVERSE: 3.2.1.3-RXN_REVERSE | glycogen: C24H42O21 + beta-D-glucose: C6H12O6 -> H2O: H2O + glycogen: C24H42O21 | CCO-CYTOSOL | - | - | -
_3.2.1.39-RXN_REVERSE: 3.2.1.39-RXN_REVERSE | a 1,3-beta-D-glucan: + beta-D-glucose: C6H12O6 -> H2O: H2O + a 1,3-beta-D-glucan: | CCO-CYTOSOL | - | - | -
_3.2.1.58-RXN_REVERSE: 3.2.1.58-RXN_REVERSE | alpha-D-glucose: C6H12O6 + a 1,3-beta-D-glucan: -> a 1,3-beta-D-glucan: | CCO-CYTOSOL | - | - | -
_13-BETA-OLIGOGLUCAN-PHOSPHORYLASE-RXN_REVERSE: 13-BETA-OLIGOGLUCAN-PHOSPHORYLASE-RXN_REVERSE | a 1,3-beta-D-glucan: + alpha-D-glucose 1-phosphate: C6H11O9P -> phosphate: HO4P + a 1,3-beta-D-glucan: | CCO-CYTOSOL | - | - | -
_3.1.21.3-RXN_REVERSE: 3.1.21.3-RXN_REVERSE | phosphate: HO4P + a double stranded DNA with 5+-terminal phosphate: + ADP: C10H12N5O10P2 -> DNAn: + ATP: C10H12N5O13P3 | CCO-CYTOSOL | - | - | -
_3.1.11.2-RXN_REVERSE: 3.1.11.2-RXN_REVERSE | DNAn: + a nucleoside monophosphate: -> DNAn: | CCO-CYTOSOL | - | - | -
DNA-DIRECTED-DNA-POLYMERASE-RXN_REVERSE | diphosphate: HO7P2 + DNAn: -> DNAn: + a deoxyribonucleoside triphosphate: | CCO-CYTOSOL | - | - | -
DNA-NUCLEOTIDYLEXOTRANSFERASE-RXN_REVERSE | diphosphate: HO7P2 + DNAn: -> DNAn: + a deoxyribonucleoside triphosphate: | CCO-CYTOSOL | - | - | -
_3.1.11.1-RXN_REVERSE: 3.1.11.1-RXN_REVERSE | DNAn: + a nucleoside monophosphate: -> DNAn: | CCO-CYTOSOL | - | - | -
RNA-DIRECTED-DNA-POLYMERASE-RXN_REVERSE | diphosphate: HO7P2 + DNAn: -> DNAn: + a deoxyribonucleoside triphosphate: | CCO-CYTOSOL | - | - | -
_3-NUCLEOTID-RXN[CCO-CYTOSOL]-3-Prime-Ribonucleoside-Monophosphates/WATER//Ribonucleosides/Pi.77._REVERSE: 3-NUCLEOTID-RXN[CCO-CYTOSOL]-3-Prime-Ribonucleoside-Monophosphates/WATER//Ribonucleosides/Pi.77._REVERSE | phosphate: HO4P + a ribonucleoside: -> H2O: H2O + a nucleoside 3+-phosphate: | CCO-CYTOSOL | - | - | -
_3.1.16.1-RXN_REVERSE: 3.1.16.1-RXN_REVERSE | a nucleoside 3+-phosphate: -> a polynucleotide: | CCO-CYTOSOL | - | - | -
_3.1.30.2-RXN: 3.1.30.2-RXN | a polynucleotide: <-> a 5+-phosphomononucleotide: + a 5+-phosphooligonucleotide: | CCO-CYTOSOL | - | - | -
_3.1.30.2-RXN_REVERSE: 3.1.30.2-RXN_REVERSE | a 5+-phosphomononucleotide: + a 5+-phosphooligonucleotide: -> a polynucleotide: | CCO-CYTOSOL | - | - | -
_3.1.30.1-RXN_REVERSE: 3.1.30.1-RXN_REVERSE | a 5+-phosphomononucleotide: + a 5+-phosphooligonucleotide: -> a polynucleotide: | CCO-CYTOSOL | - | - | -
_3.1.21.6-RXN_REVERSE: 3.1.21.6-RXN_REVERSE | a 5+-phosphooligonucleotide: -> a double stranded DNA with dinucloetide 5+-CC-3+: | CCO-CYTOSOL | - | - | -
RXN0-2605_REVERSE | a 5+-phosphooligonucleotide: -> a double stranded DNA: | CCO-CYTOSOL | - | - | -
_3.1.14.1-RXN_REVERSE: 3.1.14.1-RXN_REVERSE | a nucleoside 3+-phosphate: -> an RNA: | CCO-CYTOSOL | - | - | -
_3.1.22.2-RXN_REVERSE: 3.1.22.2-RXN_REVERSE | a 3+ phosphooligonucleotide: + a nucleoside 3+-phosphate: -> H2O: H2O + a DNA: | CCO-CYTOSOL | - | - | -
_3.1.27.5-RXN_REVERSE: 3.1.27.5-RXN_REVERSE | a 3+ phosphooligonucleotide: + a nucleoside 3+-phosphate: -> an RNA: + H2O: H2O | CCO-CYTOSOL | - | - | -
_3.1.27.1-RXN_REVERSE: 3.1.27.1-RXN_REVERSE | a 3+ phosphooligonucleotide: + a nucleoside 3+-phosphate: -> an RNA: | CCO-CYTOSOL | - | - | -
_3.6.4.7-RXN_REVERSE: 3.6.4.7-RXN_REVERSE | phosphate: HO4P + ADP: C10H12N5O10P2 + H+: H -> H2O: H2O + ATP: C10H12N5O13P3 | CCO-CYTOSOL | - | - | -
RXN-10941_REVERSE | phosphate: HO4P + 1D-myo-inositol (1,2,3,4,6)-pentakisphosphate: C6H7O21P5 -> H2O: H2O + 1D-myo-inositol 1,2,3,4,5,6-hexakisphosphate: C6H6O24P6 | CCO-CYTOSOL | - | - | -
_3.6.5.4-RXN_REVERSE: 3.6.5.4-RXN_REVERSE | phosphate: HO4P + GDP: C10H12N5O11P2 + H+: H -> H2O: H2O + GTP: C10H12N5O14P3 | CCO-CYTOSOL | - | - | -
RXN-6341_REVERSE | phosphate: HO4P + ADP: C10H12N5O10P2 + an N5-formyl-tetrahydrofolate: -> an N5-formyl-tetrahydrofolate: + ATP: C10H12N5O13P3 + L-glutamate: C5H8NO4 | CCO-CYTOSOL | - | - | -
_3.6.5.6-RXN_REVERSE: 3.6.5.6-RXN_REVERSE | phosphate: HO4P + GDP: C10H12N5O11P2 + H+: H -> H2O: H2O + GTP: C10H12N5O14P3 | CCO-CYTOSOL | - | - | -
RXN-8087_REVERSE | phosphate: HO4P + ADP: C10H12N5O10P2 + H+: H + coenzyme alpha-F420-3: C34H37N6O21P -> factor gamma-F420-2: C29H31N5O18P + ATP: C10H12N5O13P3 + L-glutamate: C5H8NO4 | CCO-CYTOSOL | - | - | -
RXN-10949_REVERSE | phosphate: HO4P + myo-inositol: C6H12O6 -> H2O: H2O + a myo-inositol monophosphate: | CCO-CYTOSOL | - | - | -
RXN-7381_REVERSE | phosphate: HO4P + UDP-L-arabinose: C14H20N2O16P2 -> beta-L-arabinose 1-phosphate: C5H9O8P + H+: H + UDP: C9H11N2O12P2 | CCO-CYTOSOL | - | - | -
_1.1.1.191-RXN_REVERSE: 1.1.1.191-RXN_REVERSE | H+: H + indole acetaldehyde: C10H9NO + NADPH: C21H26N7O17P3 -> indole-3-ethanol: C10H11NO + NADP+: C21H25N7O17P3 | CCO-CYTOSOL | - | - | -
IMILACTDEHYDROG-RXN_REVERSE | NAD(P)H: + H+: H + imidazole-pyruvate: C6H5N2O3 -> imidazole-lactate: C6H7N2O3 + NAD(P)+: | CCO-CYTOSOL | - | - | -
METHIONINE-GAMMA-LYASE-RXN_REVERSE | H+: H + 2-oxobutanoate: C4H5O3 + ammonia: H3N + methanethiol: CH4S -> H2O: H2O + L-methionine: C5H11NO2S | CCO-CYTOSOL | - | - | -
ARG-OXIDATION-RXN_REVERSE | H+: H + 2-ketoarginine: C6H11N3O3 + hydrogen peroxide: H2O2 + ammonia: H3N -> H2O: H2O + oxygen: O2 + L-arginine: C6H15N4O2 | CCO-CYTOSOL | - | - | -
RXN-12264_REVERSE | NAD(P)H: + H+: H + 5-alpha-dihydrotestosterone: C19H30O2 -> 5-alpha-androstan-3alpha,17beta-diol: C19H32O2 + NAD(P)+: | CCO-CYTOSOL | - | - | -
RXN-11211_REVERSE | H+: H + 3-ureido-isobutyrate: C5H9N2O3 -> H2O: H2O + 5,6-dihydrothymine: C5H8N2O2 | CCO-CYTOSOL | - | - | -
RXN-11784_REVERSE | 5-aminopentanal: C5H12NO + H+: H + hydrogen peroxide: H2O2 + ammonia: H3N -> H2O: H2O + oxygen: O2 + cadaverine: C5H16N2 | CCO-CYTOSOL | - | - | -
SHIKIMATE-5-DEHYDROGENASE-RXN_REVERSE | H+: H + 3-dehydroshikimate: C7H7O5 + NADPH: C21H26N7O17P3 -> NADP+: C21H25N7O17P3 + shikimate: C7H9O5 | CCO-CYTOSOL | - | - | -
_1.1.1.34-RXN_REVERSE: 1.1.1.34-RXN_REVERSE | 2 H+: H + (S)-3-hydroxy-3-methylglutaryl-CoA: C27H39N7O20P3S + 2 NADPH: C21H26N7O17P3 -> 2 NADP+: C21H25N7O17P3 + coenzyme A: C21H32N7O16P3S + (R)-mevalonate: C6H11O4 | CCO-CYTOSOL | - | - | -
RXN-7843_REVERSE | pelargonidin-3,5-diglucoside-5-O-p-coumaroylglucoside: C36H37O17 + coenzyme A: C21H32N7O16P3S -> 4-coumaroyl-CoA: C30H38N7O18P3S + pelargonidin-3,5-diglucoside: C27H31O15 | CCO-CYTOSOL | - | - | -
RXN0-1133_REVERSE | a [pyruvate dehydrogenase E2 protein] N6-(S-acetyldihydrolipoyl)lysine: + coenzyme A: C21H32N7O16P3S -> a [pyruvate dehydrogenase E2 protein] N6-(dihydrolipoyl)lysine: + acetyl-CoA: C23H34N7O17P3S | CCO-CYTOSOL | - | - | -
ACP-S-ACETYLTRANSFER-RXN_REVERSE | an acetyl-[acp]: + coenzyme A: C21H32N7O16P3S -> a holo-[acp]: + acetyl-CoA: C23H34N7O17P3S | CCO-CYTOSOL | - | - | -
IMIDAZOLE-N-ACETYLTRANSFERASE-RXN_REVERSE | coenzyme A: C21H32N7O16P3S + N-acetylimidazole: C5H6N2O -> imidazole: C3H4N2 + acetyl-CoA: C23H34N7O17P3S | CCO-CYTOSOL | - | - | -
ECDYSONE-O-ACYLTRANSFERASE-RXN_REVERSE | ecdysone palmitate: C43H74O7 + coenzyme A: C21H32N7O16P3S -> palmitoyl-CoA: C37H62N7O17P3S + ecdysone: C27H44O6 | CCO-CYTOSOL | - | - | -
_3.1.2.25-RXN_REVERSE: 3.1.2.25-RXN_REVERSE | phenylglyoxylate: C8H5O3 + H+: H + coenzyme A: C21H32N7O16P3S -> H2O: H2O + phenylglyoxylyl-CoA: C29H36N7O18P3S | CCO-CYTOSOL | - | - | -
_2.3.1.138-RXN_REVERSE: 2.3.1.138-RXN_REVERSE | H+: H + coenzyme A: C21H32N7O16P3S + N-caffeoylputrescine: C13H19N2O3 -> caffeoyl-CoA: C30H38N7O19P3S + putrescine: C4H14N2 | CCO-CYTOSOL | - | - | -
GLYCOPROTEIN-O-FATTY-ACYLTRANSFERASE-RXN_REVERSE | O-palmitoylglycoprotein: C44H77N5O19 + coenzyme A: C21H32N7O16P3S -> mucus glycoprotein: C28H47N5O18 + palmitoyl-CoA: C37H62N7O17P3S | CCO-CYTOSOL | - | - | -
_2-ETHYLMALATE-SYNTHASE-RXN_REVERSE: 2-ETHYLMALATE-SYNTHASE-RXN_REVERSE | (R)-2-Ethylmalate: C6H8O5 + H+: H + coenzyme A: C21H32N7O16P3S -> H2O: H2O + 2-oxobutanoate: C4H5O3 + acetyl-CoA: C23H34N7O17P3S | CCO-CYTOSOL | - | - | -
RXN0-5200 | an aminated amine donor: + 2-oxobutanoate: C4H5O3 <-> a deaminated amine donor: + 2-aminobutyrate: C4H9NO2 | CCO-CYTOSOL | - | - | -
RXN0-5200_REVERSE | 2-aminobutyrate: C4H9NO2 + a deaminated amine donor: -> an aminated amine donor: + 2-oxobutanoate: C4H5O3 | CCO-CYTOSOL | - | - | -
MALONYL-COA-ACP-TRANSACYL-RXN_REVERSE | a malonyl-[acp]: + coenzyme A: C21H32N7O16P3S -> a holo-[acp]: + H+: H + malonyl-CoA: C24H33N7O19P3S | CCO-CYTOSOL | - | - | -
_4-PYRIDOXOLACTONASE-RXN_REVERSE: 4-PYRIDOXOLACTONASE-RXN_REVERSE | H+: H + 4-pyridoxate: C8H8NO4 -> 4-pyridoxolactone: C8H7NO3 + H2O: H2O | CCO-CYTOSOL | - | - | -
HYPOTAUROCYAMINE-KINASE-RXN_REVERSE | ADP: C10H12N5O10P2 + H+: H + Nomega-phosphohypotaurocyamine: C3H8N3O5PS -> hypotaurocyamine: C3H9N3O2S + ATP: C10H12N5O13P3 | CCO-CYTOSOL | - | - | -
ALDEHYDE-REDUCTASE-RXN_REVERSE | NAD(P)H: + an aldose: + H+: H -> NAD(P)+: + an alditol: | CCO-CYTOSOL | - | - | -
RXN-12689_REVERSE | H+: H + 3-oxo-5-beta-cholanate: C24H37O3 + NADPH: C21H26N7O17P3 -> lithocholate: C24H39O3 + NADP+: C21H25N7O17P3 | CCO-CYTOSOL | - | - | -
RXN-10432_REVERSE | diphosphate: HO7P2 + H+: H + AMP: C10H12N5O7P + indole-3-acetyl-tyrosine: C19H17N2O4 -> indole-3-acetate: C10H8NO2 + L-tyrosine: C9H11NO3 + ATP: C10H12N5O13P3 | CCO-CYTOSOL | - | - | -
_1.2.7.4-RXN_REVERSE: 1.2.7.4-RXN_REVERSE | a reduced ferredoxin: + H+: H + CO2: CO2 -> carbon monoxide: CO + H2O: H2O + an oxidized ferredoxin: | CCO-CYTOSOL | - | - | -
RXN-12960_REVERSE | ADP: C10H12N5O10P2 + H+: H + maltose-1-phosphate: C12H21O14P -> alpha-maltose: C12H22O11 + ATP: C10H12N5O13P3 | CCO-CYTOSOL | - | - | -
RXN-11889_REVERSE | H+: H + [protein]-3-O-(N-acetyl-D-glucosaminyl)-L-serine: + UDP: C9H11N2O12P2 -> UDP-alpha-N-acetyl-D-glucosamine: C17H25N3O17P2 + a [protein]-L-serine: | CCO-CYTOSOL | - | - | -
_5.1.1.16-RXN: 5.1.1.16-RXN | a [protein]-L-serine: <-> a protein D-serine: | CCO-CYTOSOL | - | - | -
_5.1.1.16-RXN_REVERSE: 5.1.1.16-RXN_REVERSE | a protein D-serine: -> a [protein]-L-serine: | CCO-CYTOSOL | - | - | -
RXN-11892_REVERSE | N-acetyl-alpha-D-glucosamine: C8H15NO6 + a [protein]-L-serine: -> H2O: H2O + [protein]-3-O-(N-acetyl-D-glucosaminyl)-L-serine: | CCO-CYTOSOL | - | - | -
_1.2.2.4-RXN_REVERSE: 1.2.2.4-RXN_REVERSE | 2 a reduced cytochrome b561: + 2 H+: H + CO2: CO2 -> carbon monoxide: CO + H2O: H2O + 2 an oxidized cytochrome b561: | CCO-CYTOSOL | - | - | -
GLU6PDEHYDROG-RXN_REVERSE | 6-phospho-D-glucono-1,5-lactone: C6H9O9P + H+: H + NADPH: C21H26N7O17P3 -> beta-D-glucose-6-phosphate: C6H11O9P + NADP+: C21H25N7O17P3 | CCO-CYTOSOL | - | - | -
BETA-PHOSPHOGLUCOMUTASE-RXN_REVERSE | beta-D-glucose-6-phosphate: C6H11O9P -> beta-D-glucose 1-phosphate: C6H11O9P | CCO-CYTOSOL | - | - | -
MALTOSE-PHOSPHORYLASE-RXN_REVERSE | beta-D-glucose 1-phosphate: C6H11O9P + beta-D-glucose: C6H12O6 -> phosphate: HO4P + beta-maltose: C12H22O11 | CCO-CYTOSOL | - | - | -
SUCCCOASYN-RXN_REVERSE | phosphate: HO4P + ADP: C10H12N5O10P2 + succinyl-CoA: C25H35N7O19P3S -> succinate: C4H4O4 + coenzyme A: C21H32N7O16P3S + ATP: C10H12N5O13P3 | CCO-CYTOSOL | - | - | -
RXN-9931_REVERSE | 1,3,6,8-naphthalenetetrol: C10H8O4 + 5 coenzyme A: C21H32N7O16P3S + CO2: CO2 -> 5 malonyl-CoA: C24H33N7O19P3S | CCO-CYTOSOL | - | - | -
_2.3.1.163-RXN_REVERSE: 2.3.1.163-RXN_REVERSE | taxuyunnanin C: C28H40O8 + coenzyme A: C21H32N7O16P3S -> 10-desacetyltaxuyunnanin C: C26H38O7 + acetyl-CoA: C23H34N7O17P3S | CCO-CYTOSOL | - | - | -
_2.3.1.121-RXN_REVERSE: 2.3.1.121-RXN_REVERSE | an O-1-alk-1-enyl-2-acyl-sn-glycero-3-phosphoethanolamine: + coenzyme A: C21H32N7O16P3S -> a 1-alkenylglycerophosphoethanolamine: + an acyl-CoA: | CCO-CYTOSOL | - | - | -
_2.3.1.126-RXN_REVERSE: 2.3.1.126-RXN_REVERSE | 2-caffeoylisocitrate: C15H11O10 + coenzyme A: C21H32N7O16P3S -> D-threo-isocitrate: C6H5O7 + caffeoyl-CoA: C30H38N7O19P3S | CCO-CYTOSOL | - | - | -
_3-PROPYLMALATE-SYNTHASE-RXN_REVERSE: 3-PROPYLMALATE-SYNTHASE-RXN_REVERSE | 4 H+: H + coenzyme A: C21H32N7O16P3S + 3-propylmalate: C7H10O5 -> pentanoyl-CoA: C26H43N7O17P3S + H2O: H2O + glyoxylate: C2HO3 | CCO-CYTOSOL | - | - | -
RXN-11265_REVERSE | phenylethylbenzoate: C15H14O2 + coenzyme A: C21H32N7O16P3S -> 2-phenylethanol: C8H10O + benzoyl-CoA: C28H36N7O17P3S | CCO-CYTOSOL | - | - | -
PHENGLYOXRED-RXN_REVERSE | a reduced electron acceptor: + benzoyl-CoA: C28H36N7O17P3S + CO2: CO2 -> an oxidized electron acceptor: + phenylglyoxylate: C8H5O3 + H+: H + coenzyme A: C21H32N7O16P3S | CCO-CYTOSOL | - | - | -
DIHYDLIPACETRANS-RXN_REVERSE | S-acetyldihydrolipoamide: C10H19NO2S2 + coenzyme A: C21H32N7O16P3S -> dihydrolipoamide: C8H17NOS2 + acetyl-CoA: C23H34N7O17P3S | CCO-CYTOSOL | - | - | -
_2.3.1.58-RXN_REVERSE: 2.3.1.58-RXN_REVERSE | coenzyme A: C21H32N7O16P3S + N-3-oxalyl-L-2,3-diaminopropanoate: C5H7N2O5 -> L-2,3-diaminopropanoate: C3H8N2O2 + oxalyl-CoA: C23H31N7O19P3S | CCO-CYTOSOL | - | - | -
OXALATE--COA-LIGASE-RXN_REVERSE | diphosphate: HO7P2 + AMP: C10H12N5O7P + oxalyl-CoA: C23H31N7O19P3S -> oxalate: C2O4 + coenzyme A: C21H32N7O16P3S + ATP: C10H12N5O13P3 | CCO-CYTOSOL | - | - | -
D-TRYPTOPHAN-N-MALONYLTRANSFERASE-RXN_REVERSE | H+: H + coenzyme A: C21H32N7O16P3S + N2-malonyl-D-tryptophan: C14H12N2O5 -> malonyl-CoA: C24H33N7O19P3S + D-tryptophan: C11H12N2O2 | CCO-CYTOSOL | - | - | -
ORNITHINE-N-BENZOYLTRANSFERASE-RXN_REVERSE | N2,N5-dibenzoyl-L-ornithine: C19H19N2O4 + 2 H+: H + 2 coenzyme A: C21H32N7O16P3S -> L-ornithine: C5H13N2O2 + 2 benzoyl-CoA: C28H36N7O17P3S | CCO-CYTOSOL | - | - | -
CYCLOHEXYLAMINE-OXIDASE-RXN_REVERSE | H+: H + cyclohexanone: C6H10O + hydrogen peroxide: H2O2 + ammonia: H3N -> H2O: H2O + cyclohexylamine: C6H14N + oxygen: O2 | CCO-CYTOSOL | - | - | -
CYCLAMATE-SULFOHYDROLASE-RXN_REVERSE | cyclohexylamine: C6H14N + sulfate: O4S -> H2O: H2O + cyclohexylsulfamate: C6H12NO3S | CCO-CYTOSOL | - | - | -
PYRIDOXINE-4-DEHYDROGENASE-RXN_REVERSE | pyridoxal: C8H9NO3 + H+: H + NADPH: C21H26N7O17P3 -> pyridoxine: C8H11NO3 + NADP+: C21H25N7O17P3 | CCO-CYTOSOL | - | - | -
_1.6.4.4-RXN_REVERSE: 1.6.4.4-RXN_REVERSE | a protein disulfide: + NAD(P)H: + H+: H -> NAD(P)+: + a protein dithiol: | CCO-CYTOSOL | - | - | -
ACYLGLYCERONE-PHOSPHATE-REDUCTASE-RXN_REVERSE | palmitoylglycerone phosphate: C19H35O7P + H+: H + NADPH: C21H26N7O17P3 -> 1-palmitoylglycerol 3-phosphate: C19H37O7P + NADP+: C21H25N7O17P3 | CCO-CYTOSOL | - | - | -
STEROL-GLUCOSYLTRANSFERASE-RXN_REVERSE | H+: H + an O-glucosylsterol: + UDP: C9H11N2O12P2 -> UDP-D-glucose: C15H22N2O17P2 + a sterol: | CCO-CYTOSOL | - | - | -
N-ACETYLGLUTPREDUCT-RXN_REVERSE | H+: H + N-acetylglutamyl-phosphate: C7H9NO8P + NADPH: C21H26N7O17P3 -> phosphate: HO4P + NADP+: C21H25N7O17P3 + N-acetyl-L-glutamate 5-semialdehyde: C7H10NO4 | CCO-CYTOSOL | - | - | -
_4-OXOPROLINE-REDUCTASE-RXN_REVERSE: 4-OXOPROLINE-REDUCTASE-RXN_REVERSE | 4-oxoproline: C5H6NO3 + 2 H+: H + NADH: C21H27N7O14P2 -> trans-4-hydroxy-L-proline: C5H9NO3 + NAD+: C21H26N7O14P2 | CCO-CYTOSOL | - | - | -
_4-HYDROXYPROLINE-EPIMERASE-RXN: 4-HYDROXYPROLINE-EPIMERASE-RXN | trans-4-hydroxy-L-proline: C5H9NO3 -> cis-4-hydroxy-D-proline: C5H9NO3 | CCO-CYTOSOL | - | - | -
RXN490-3641_REVERSE | succinate: C4H4O4 + trans-4-hydroxy-L-proline: C5H9NO3 + CO2: CO2 -> oxygen: O2 + L-proline: C5H9NO2 + 2-oxoglutarate: C5H4O5 | CCO-CYTOSOL | - | - | -
RXN-1348_REVERSE | H+: H + trans-2-hexenal: C6H10O + NADH: C21H27N7O14P2 -> trans-2-hexenol: C6H12O + NAD+: C21H26N7O14P2 | CCO-CYTOSOL | - | - | -
RXN0-5057_REVERSE | ADP: C10H12N5O10P2 + H+: H + heptosyl-Kdo2-lipid IVA: C91H160N2O43P2 -> ADP-L-glycero-beta-D-manno-heptose: C17H25N5O16P2 + alpha-Kdo-(2-4)-alpha-Kdo-(2-6)-lipid IVA: C84H148N2O37P2 | CCO-CYTOSOL | - | - | -
RXN-12123_REVERSE | H+: H + solasodine 3-O-beta-D-glucopyranoside: C33H54NO7 + UDP: C9H11N2O12P2 -> UDP-D-glucose: C15H22N2O17P2 + solasodine: C27H44NO2 | CCO-CYTOSOL | - | - | -
DICHLOROMUCONATE-CYCLOISOMERASE-RXN_REVERSE | H+: H + 2,4-dichloro-cis,cis-muconate: C6H2O4Cl2 -> 2,4-dichloro-2,5-dihydro-5-oxofuran-2-acetate: C6H3O4Cl2 | CCO-CYTOSOL | - | - | -
_3.5.1.79-RXN_REVERSE: 3.5.1.79-RXN_REVERSE | 2 H+: H + substituted-amine: + phthalate: C8H4O4 -> H2O: H2O + a phthalylamide: | CCO-CYTOSOL | - | - | -
_1.3.1.39-RXN_REVERSE: 1.3.1.39-RXN_REVERSE | a trans-delta2-enoyl-acyl-[acp]: + H+: H + NADPH: C21H26N7O17P3 -> NADP+: C21H25N7O17P3 + an acyl-[acp]: | CCO-CYTOSOL | - | - | -
_3.1.4.17-RXN_REVERSE: 3.1.4.17-RXN_REVERSE | H+: H + a nucleoside monophosphate: -> a nucleoside 3+,5+-cyclic phosphate: + H2O: H2O | CCO-CYTOSOL | - | - | -